Bifidobacterium_adolescentis_ATCC_15703_BiGG (Anna-cell/mimeco): Alanine and Aspartate Metabolism
Organism: Bifidobacterium adolescentis ATCC 15703
6 reactions and 10 genes.
The model file names no subsystems; reactions are grouped by the subsystem or pathway that their identifiers have in BiGG, VMH, KEGG or MetaCyc, so a group may be only a fragment of its pathway.

1. Alanine racemase (ALAR), EC 5.1.1.1
   L-Alanine <=> D-Alanine  (cytosol)
   Genes: alr

2. L-alanine transaminase (ALATA_L), EC 2.6.1.2
   2-Oxoglutarate + L-Alanine <=> L-Glutamate + Pyruvate  (cytosol)
   Genes: BAD_RS04450 or dapC or BAD_RS06480

3. Aspartate transaminase (ASPTA), EC 2.6.1.1
   2-Oxoglutarate + L-Aspartate <=> L-Glutamate + Oxaloacetate  (cytosol)
   Genes: BAD_RS04450 or BAD_RS06480 or WP_080505114.1

4. Aspartate semialdehyde dehydrogenase  irreversible (ASADi), EC 1.2.1.11
   4-Phospho-L-aspartate + H+ + NADPH => L-Aspartate 4-semialdehyde + NADP+ + Phosphate  (cytosol)
   Genes: asd

5. L-asparaginase (ASNN), EC 3.5.1.38
   L-Asparagine + H2O => L-Aspartate + Ammonium  (cytosol)
   Genes: WP_003810958.1 or BAD_RS00305

6. Asparagine synthase (glutamine-hydrolysing) (ASNS1), EC 6.3.5.4
   L-Aspartate + ATP + L-Glutamine + H2O => AMP + L-Asparagine + L-Glutamate + H+ + Diphosphate  (cytosol)
   Genes: purF or asnB